Path2Models BMID000000142652: Nitrogen metabolism
Organism: Helicobacter pylori (strain F16)
10 reactions and 8 genes.
The model assigns no subsystems; reactions are grouped by the KEGG pathway of their KEGG reaction, so a group may be only a fragment of its pathway. Arrows are two-way because the pipeline did not curate directions.

1. L-Glutamate:ammonia ligase (ADP-forming) (MNXR32767_i), EC 6.3.1.2
   H(+) + L-glutamine zwitterion + ADP + phosphate <=> NH4(+) + ATP + L-glutamate  (intracellular)
   Genes: HPF16_0843

2. L-Glutamate:NADP+ oxidoreductase (deaminating) (MNXR33333_i), EC 1.4.1.13, 1.4.1.2, 1.4.1.3, 1.4.1.4
   H2O + NADP(+) + L-glutamate <=> H(+) + NH4(+) + 2-oxoglutarate + NADPH  (intracellular)
   Genes: HPF16_1017 or HPF16_0679

3. L-glutamate:NAD+ oxidoreductase (deaminating) (MNXR32818_i), EC 1.4.1.2, 1.4.1.3, 1.4.1.4
   H2O + NAD(+) + L-glutamate <=> H(+) + NADH(2-) + NH4(+) + 2-oxoglutarate  (intracellular)
   Genes: HPF16_1017 or HPF16_0679

4. L-glutamate:NAD+ oxidoreductase (transaminating) (MNXR31608_i), EC 1.4.1.14
   H(+) + NADH(2-) + 2-oxoglutarate + L-glutamine zwitterion <=> NAD(+) + 2 L-glutamate  (intracellular)
   Genes: HPF16_0679 or HPF16_1017

5. L-Glutamate:NADP+ oxidoreductase (transaminating) (MNXR31609_i), EC 1.4.1.13
   H(+) + 2-oxoglutarate + L-glutamine zwitterion + NADPH <=> NADP(+) + 2 L-glutamate  (intracellular)
   Genes: HPF16_0679 or HPF16_1017

6. Formamide amidohydrolase (MNXR2273_i), EC 3.5.1.49
   formamide + H2O <=> NH4(+) + formate  (intracellular)
   Genes: HPF16_1172

7. Reduced flavodoxin:dinitrogen oxidoreductase (ATP-hydrolysing) (MNXR59798_i), EC 1.19.6.1
   H2O + ATP + 6 a reduced flavodoxin + dinitrogen <=> 2 NH4(+) + 6 an oxidized flavodoxin + ADP + phosphate  (intracellular)
   Genes: HPF16_1101

8. reduced ferredoxin:dinitrogen oxidoreductase (ATP-hydrolysing) (MNXR56267_i), EC 1.18.6.1
   8 H(+) + 8 reduced ferredoxin + 16 H2O + 16 ATP + dinitrogen <=> 2 NH4(+) + 8 oxidized ferredoxin + 16 ADP + 16 phosphate + H2  (intracellular)
   Genes: HPF16_1101

9. ethylnitronate:oxygen 2-oxidoreductase (nitrite-forming) (MNXR59104_i), EC 1.13.12.16
   H(+) + nitrite + H2O + flavin mononucleotide + acetaldehyde <=> FMNH2 + nitroethane + dioxygen  (intracellular)
   Genes: HPF16_0587

10. carbonate hydro-lyase (carbon-dioxide-forming) (MNXR2856_i), EC 1.6.5.4, 4.2.1.1
   H(+) + bicarbonate <=> CO(2) + H2O  (intracellular)
   Genes: HPF16_0004 or HPF16_1125

Genes: HPF16_1017, HPF16_0679, HPF16_0843, HPF16_1172, HPF16_0587, HPF16_0004, HPF16_1125, HPF16_1101